AGORA2 Helicobacter pylori GAM260Bi: Inositol phosphate metabolism
Organism: Helicobacter pylori GAM260Bi
3 reactions and 4 genes.
Reactions are grouped by the subsystem they have in other AGORA2 strains.

1. Inositol-1, 4, 5-Trisphosphate 3-Kinase (MI145PK)
   ATP + 1D-myo-inositol 1,4,5-trisphosphate(6-) -> ADP + H+ + 1D-myo-inositol 1,3,4,5-tetrakisphosphate(8-)  (cytoplasm)
   Genes: HMPREF1417_RS06255 or WP_001953436.1
   MetaNetX MNXR101564

2. myo-Inositol-hexakisphosphate 6-phosphohydrolase (MINOHPPH)
   H2O + myo-inositol hexakisphosphate(12-) <-> myo-inositol 1,3,4,5,6-pentakisphosphate(10-) + phosphate  (cytoplasm)
   Genes: HMPREF1417_RS08105

3. ATP:1-phosphatidyl-1D-myo-inositol-4-phosphate 5-phosphotransferase (PMIPPT)
   ATP + 1-phosphatidyl-1D-myo-inositol 4-phosphate(3-) <-> ADP + H+ + phosphatidylinositol 4,5-bisphosphate  (cytoplasm)
   Genes: WP_001164313.1

Genes: HMPREF1417_RS06255, WP_001953436.1, HMPREF1417_RS08105, WP_001164313.1